. (ModelSEED/MicrobiomeNotebooks): Propanoate metabolism
Organism: Intestinibacter bartlettii DSM 16795
3 reactions and 4 genes.
The model file names no subsystems; reactions are grouped by the subsystem or pathway that their identifiers have in BiGG, VMH, KEGG or MetaCyc, so a group may be only a fragment of its pathway.

1. glycerone-phosphate phosphate-lyase (methylglyoxal-forming) (rxn00748_c0), EC 4.2.3.3
   Glycerone-phosphate -> Phosphate + 2-Oxopropanal  (cytosol)
   Genes: ABMLLK_12860

2. Propane-1,3-diol:NAD+ 1-oxidoreductase (rxn01710_c0), EC 1.1.1.1, 1.1.1.202
   NADH + H+ + Propanal <-> NAD + Optal  (cytosol)
   Genes: ABMLLK_05825 or ABMLLK_10915

3. 2-oxobutanoate:ferredoxin 2-oxidoreductase (CoA-propanoylating) (rxn14178_c0), EC 1.2.7.1, 1.2.7.2
   CoA + 2-Oxobutyrate + 2 Oxidizedferredoxin -> CO2 + H+ + Propionyl-CoA + 2 Reducedferredoxin  (cytosol)
   Genes: ABMLLK_04230

Genes: ABMLLK_12860, ABMLLK_05825, ABMLLK_10915, ABMLLK_04230